One subsystem of Psimiae_withATPM (gestrellaa/p_simiae_modeling), a genome-scale metabolic model of an organism or community that the file does not name: 11 reactions and 7 genes.
The model file names no subsystems; reactions are grouped by the subsystem or pathway that their identifiers have in BiGG, VMH, KEGG or MetaCyc, so a group may be only a fragment of its pathway.

1. 1-Deoxy-D-xylulose-5-phosphate isomeroreductase, EC 1.1.1.267
   NADP + 2-C-methyl-D-erythritol4-phosphate <-> NADPH + H+ + 1-deoxy-D-xylulose5-phosphate  (cytosol)
   Genes: psimiae_utrecht_RASTtk.CDS.1245
   Rhea 13720; KEGG R05688; MetaNetX MNXR97830

2. 1-hydroxy-2-methyl-2-(E)-butenyl 4-diphosphate reductase (dmpp), EC 1.17.1.2
   NADH + H+ + 1-Hydroxy-2-methyl-2-butenyl 4-diphosphate -> H2O + NAD + DMAPP  (cytosol)
   Genes: psimiae_utrecht_RASTtk.CDS.754
   Rhea 24828, 24827; KEGG R08210; MetaNetX MNXR111778, MNXR97524

3. Isopentenyl-diphosphate delta3-delta2-isomerase, EC 5.3.3.2
   Isopentenyldiphosphate <-> DMAPP  (cytosol)
   Genes: psimiae_utrecht_RASTtk.CDS.685
   Rhea 23287; KEGG R01123; MetaNetX MNXR100796

4. Dimethylallyl-diphosphate:isopentenyl-diphosphate, EC 2.5.1.1
   Isopentenyldiphosphate + DMAPP -> H+ + Geranyldiphosphate + PPi  (cytosol)
   Rhea 22411; KEGG R01658; MetaNetX MNXR97512

5. Geranyl-diphosphate:isopentenyl-diphosphate geranyltrans-transferase, EC 2.5.1.10
   Isopentenyldiphosphate + Geranyldiphosphate -> PPi + H+ + Farnesyldiphosphate  (cytosol)
   Genes: psimiae_utrecht_RASTtk.CDS.5000
   Rhea 19364; KEGG R02003; MetaNetX MNXR99634

6. (2E,6E)-farnesyl-diphosphate:isopentenyl-diphosphate farnesyltranstransferase (adding 4 isopentenyl units), EC 2.5.1.30
   Farnesyldiphosphate + 4 Isopentenyldiphosphate -> 4 PPi + 4 H+ + all-trans-Heptaprenyl diphosphate  (cytosol)
   Rhea 20837, 27797; KEGG R09247; MetaNetX MNXR112684

7. CTP: 2-C-Methyl-D-erythritol 4-phosphate cytidylyltransferase, EC 2.7.7.60
   CTP + 2-C-methyl-D-erythritol4-phosphate -> PPi + 4--cytidine5-diphospho-2-C-methyl-D-erythritol  (cytosol)
   Genes: psimiae_utrecht_RASTtk.CDS.1262
   Rhea 13432; KEGG R05633; MetaNetX MNXR96807

8. ATP:4-(Cytidine 5'-diphospho)-2-C-methyl-D-erythritol 2-phosphotransferase, EC 2.7.1.148
   ATP + 4--cytidine5-diphospho-2-C-methyl-D-erythritol -> ADP + H+ + 2-phospho-4--cytidine5-diphospho-2-C-methyl-D-erythritol  (cytosol)
   Genes: psimiae_utrecht_RASTtk.CDS.716
   Rhea 18438, 18440; KEGG R05634; MetaNetX MNXR96558

9. 2-Phospho-4-(cytidine 5'-diphospho)-2-C-methyl-D-erythritol CMP-lyase (cyclizing), EC 4.6.1.12
   2-phospho-4--cytidine5-diphospho-2-C-methyl-D-erythritol <-> CMP + 2-C-methyl-D-erythritol2-4-cyclodiphosphate  (cytosol)
   Genes: psimiae_utrecht_RASTtk.CDS.1266
   Rhea 23867, 23865; KEGG R05637; MetaNetX MNXR101424

10. isopentenyl-diphosphate:NAD(P)+ oxidoreductase, EC 1.17.1.2
   NADPH + H+ + 1-Hydroxy-2-methyl-2-butenyl 4-diphosphate -> H2O + NADP + Isopentenyldiphosphate  (cytosol)
   Genes: psimiae_utrecht_RASTtk.CDS.754
   Rhea 24491; KEGG R05884; MetaNetX MNXR100810, MNXR109914

11. (2E,6E)-farnesyl-diphosphate:isopentenyl-diphosphate cistransferase (adding 8 isopentenyl units), EC 2.5.1.31
   trans,trans,cis-Geranylgeranyl diphosphate + 7 Isopentenyldiphosphate -> Bactoprenyl diphosphate + 7 H+ + 7 PPi  (cytosol)
   Rhea 27554; KEGG R06447; MetaNetX MNXR110252, MNXR134649

Genes: psimiae_utrecht_RASTtk.CDS.1245, psimiae_utrecht_RASTtk.CDS.685, psimiae_utrecht_RASTtk.CDS.1266, psimiae_utrecht_RASTtk.CDS.716, psimiae_utrecht_RASTtk.CDS.754, psimiae_utrecht_RASTtk.CDS.1262, psimiae_utrecht_RASTtk.CDS.5000

Subsystem: Terpenoid backbone biosynthesis